Pyruvate metabolism in Loktanella vestfoldensis SMR4r
Subsystem of EMBL GEMs Loktanella vestfoldensis SMR4r, a genome-scale metabolic model of Loktanella vestfoldensis SMR4r. It holds 10 reactions and 11 genes.
The model file names no subsystems; reactions are grouped by the subsystem or pathway that their identifiers have in BiGG, VMH, KEGG or MetaCyc, so a group may be only a fragment of its pathway.

1. Acetate kinase, EC 2.7.2.15
   Acetate + ATP <-> Acetyl phosphate + ADP  (cytosol)
   Genes: WP_087208532.1

2. Phosphotransacetylase, EC 2.3.1.8
   Acetyl-CoA + Phosphate <-> Acetyl phosphate + CoA  (cytosol)
   Genes: WP_087213126.1

3. Acetyl-CoA synthetase, EC 6.2.1.1
   Acetate + ATP + CoA -> Acetyl-CoA + AMP + Diphosphate  (cytosol)
   Genes: WP_087210896.1

4. Aldose reductase (acetol)
   Acetol + H+ + NADPH -> (S)-Propane-1,2-diol + NADP+  (cytosol)
   Genes: WP_087206368.1

5. D-Lactaldehyde NAD+ oxidoreductase (glutathione-formylating)
   Reduced glutathione + D-Lactaldehyde + NAD+ <-> H+ + (R)-S-Lactoylglutathione + NADH  (cytosol)
   Genes: WP_087208409.1 or WP_087209723.1

6. Oxaloacetate decarboxylase, EC 4.1.1.3
   H+ + Oxaloacetate -> CO2 + Pyruvate  (cytosol)
   Genes: WP_087207401.1

7. Pyruvate flavodoxin oxidoreductase, EC 1.2.7.-, 1.2.7.1
   CoA + H+ + Pyruvate + Flavodoxin (oxidized) - obsolete -> Acetyl-CoA + CO2 + Flavodoxin (reduced) - obsolete  (cytosol)
   Genes: WP_087208396.1 and WP_087209477.1

8. Pyruvate decarboxylase, EC 4.1.1.1
   H+ + Pyruvate -> Acetaldehyde + CO2  (cytosol)
   Genes: WP_087208409.1

9. Alcohol dehydrogenase  reverse rxn  acetaldehyde   ethanol, EC 1.1.1.71
   Acetaldehyde + H+ + NADH -> Ethanol + NAD+  (cytosol)
   Genes: WP_087206368.1 or WP_087213267.1

10. Alcohol dehydrogenase (ethanol), EC 1.1.1.71
   Ethanol + NAD+ <-> Acetaldehyde + H+ + NADH  (cytosol)
   Genes: WP_007120592.1 or WP_087206368.1 or WP_087209723.1 or WP_087213267.1